Lipopolysaccharide biosynthesis in an organism or community that the file does not name
Subsystem of bin22.fa_assembly.RAST.mdl (vicru93/Community-scale-metabolic-modelling-in-AD), a genome-scale metabolic model of an organism or community that the file does not name. It holds 12 reactions and 2 genes.
The model file names no subsystems; reactions are grouped by the subsystem or pathway that their identifiers have in BiGG, VMH, KEGG or MetaCyc, so a group may be only a fragment of its pathway.

reaction | equation | compartment | EC | gene rule | PMID
rxn06729_c0: (R)-3-Hydroxytetradecanoly-[acyl-carrier-protein]:UDP-N-acetyl-glucosamine 3-O-(3-hydroxytetradecanoyl)transferase | UDP-N-acetylglucosamine + H+ + HMA => UDP-3-O-(beta-hydroxymyristoyl)-N-acetylglucosamine + ACP | cytosol | 2.3.1.129 | bin22.fa_assembly.RAST.CDS.1785_mRNA and bin22.fa_assembly.RAST.CDS.1785 | -
rxn03146_c0: UDP-3-O-[(3R)-3-hydroxymyristoyl]-N-acetylglucosamine amidohydrolase | H2O + UDP-3-O-(beta-hydroxymyristoyl)-N-acetylglucosamine => Acetate + UDP-3-O-(beta-hydroxymyristoyl)-D-glucosamine | cytosol | 3.5.1.108 | - | -
rxn06723_c0: (3R)-3-hydroxymyristoyl-[acyl-carrier protein]:UDP-3-O-[(3R)-3-hydroxymyristoyl]-alpha-D-glucosamine N-acetyltransferase | UDP-3-O-(beta-hydroxymyristoyl)-D-glucosamine + HMA => UDP-2,3-bis(3-hydroxytetradecanoyl)glucosamine + ACP | cytosol | 2.3.1.191 | - | -
rxn03159_c0: UDP-2,3-bis(3-hydroxytetradecanoyl)glucosamine:2,3-bis-(3-hydroxytetradecanoyl)-alpha-D-glucosaminyl-1-phosphate 2,3-bis(3-hydroxytetradecanoyl)-glucosaminyltransferase | UDP-2,3-bis(3-hydroxytetradecanoyl)glucosamine + Lipid X => UDP + Lipid A disaccharide | cytosol | 2.4.1.182 | - | -
rxn03181_c0: ATP:2,3,2',3'-tetrakis(3-hydroxytetradecanoyl)-D-glucosaminyl-beta-D-1,6-glucosaminyl-alpha-phosphate 4-O'-phosphotransferase | Lipid A disaccharide + ATP => Lipid IV(A) + ADP + H+ | cytosol | 2.7.1.130 | - | -
rxn03182_c0: CMP-3-deoxy-D-manno-oct-2-ulosonate:lipid IVA 3-deoxy-D-manno-oct-2-ulosonate transferase | CMP-KDO + Lipid IV(A) => CMP + H+ + KDO-lipid IV(A) | cytosol | 2.4.99.12 | - | -
rxn03439_c0: CMP-3-deoxy-D-manno-oct-2-ulosonate:(KDO)-lipid IVA 3-deoxy-D-manno-oct-2-ulosonate transferase | KDO-lipid IV(A) + CMP-KDO => CMP + H+ + kdo2-lipid iva | cytosol | 2.4.99.13 | - | -
rxn06865_c0: Endotoxin Synthesis (lauroyl transferase) | kdo2-lipid iva + Dodecanoyl-ACP => Lauroyl-KDO2-lipid IV(A) + ACP | cytosol | 2.3.1.-, 2.3.1.241 | - | -
rxn03130_c0: UDP-2,3-bis[(3R)-3-hydroxymyristoyl]-alpha-D-glucosamine 2,3-bis[(3R)-3-hydroxymyristoyl]-beta-D-glucosaminyl 1-phosphate phosphohydrolase | H2O + UDP-2,3-bis(3-hydroxytetradecanoyl)glucosamine => 2 H+ + UMP + Lipid X | cytosol | 3.6.1.54 | - | -
rxn02331_c0: phosphoenolpyruvate:D-arabinose-5-phosphate C-(1-carboxyvinyl)transferase (phosphate-hydrolysing, 2-carboxy-2-oxoethyl-forming) | H2O + Phosphoenolpyruvate + D-Arabinose5-phosphate => 3-Deoxy-D-manno-octulosonate8-phosphate + Phosphate | cytosol | 4.1.2.16, 2.5.1.55 | - | -
rxn02404_c0: 3-Deoxy-D-manno-octulosonate-8-phosphate 8-phosphohydrolase | H2O + 3-Deoxy-D-manno-octulosonate8-phosphate => KDO + Phosphate | cytosol | 3.1.3.45 | - | -
rxn02405_c0: CTP:3-deoxy-D-manno-octulosonate cytidylyltransferase | CTP + KDO => CMP-KDO + PPi + H+ | cytosol | 2.7.7.38 | - | -

Genes: bin22.fa_assembly.RAST.CDS.1785_mRNA, bin22.fa_assembly.RAST.CDS.1785